A KEGG organism pathway
Organism: Methanothermobacter sp. THM-2 (Prokaryotes > Archaea > Methanobacteriota > Methanothermobacter)
The steps and any description are KEGG's general ones. This genome's genes are matched to them by orthology.
Only part of this genome's gene assignments is listed here.

## Reaction sequence 1 (genes listed for only part of it)
1) 5-Phospho-alpha-D-ribose 1-diphosphate <=> 1-(5-Phospho-D-ribosyl)-ATP. 1-(5-Phospho-D-ribosyl)-ATP + Diphosphate <=> ATP + 5-Phospho-alpha-D-ribose 1-diphosphate (R01071, EC 2.4.2.17). Catalysed by ATP phosphoribosyltransferase: FZP68_01525.
2) 1-(5-Phospho-D-ribosyl)-ATP => Phosphoribosyl-AMP. 1-(5-Phospho-D-ribosyl)-ATP + H2O <=> Phosphoribosyl-AMP + Diphosphate (R04035, EC 3.6.1.31). Catalysed by phosphoribosyl-ATP pyrophosphohydrolase: FZP68_02590.
3) Phosphoribosyl-AMP => 5-(5-Phospho-D-ribosylaminoformimino)-1-(5-phosphoribosyl)-imidazole-4-carboxamide. Phosphoribosyl-AMP + H2O <=> 5-(5-Phospho-D-ribosylaminoformimino)-1-(5-phosphoribosyl)-imidazole-4-carboxamide (R04037, EC 3.5.4.19). Catalysed by phosphoribosyl-AMP cyclohydrolase: hisI (FZP68_08170).
4) 5-(5-Phospho-D-ribosylaminoformimino)-1-(5-phosphoribosyl)-imidazole-4-carboxamide <=> N-(5'-Phospho-D-1'-ribulosylformimino)-5-amino-1-(5''-phospho-D-ribosyl)-4-imidazolecarboxamide (R04640, EC 5.3.1.16). Catalysed by phosphoribosylformimino-5-aminoimidazole carboxamide ribotide isomerase: FZP68_00415, FZP68_01275.
5) N-(5'-Phospho-D-1'-ribulosylformimino)-5-amino-1-(5''-phospho-D-ribosyl)-4-imidazolecarboxamide => D-erythro-1-(Imidazol-4-yl)glycerol 3-phosphate. N-(5'-Phospho-D-1'-ribulosylformimino)-5-amino-1-(5''-phospho-D-ribosyl)-4-imidazolecarboxamide + L-Glutamine <=> D-erythro-1-(Imidazol-4-yl)glycerol 3-phosphate + 1-(5'-Phosphoribosyl)-5-amino-4-imidazolecarboxamide + L-Glutamate (R04558, EC 4.3.2.10). Catalysed by imidazole glycerol-phosphate synthase subunit HisH: hisH (FZP68_01445).
6) D-erythro-1-(Imidazol-4-yl)glycerol 3-phosphate => 3-(Imidazol-4-yl)-2-oxopropyl phosphate. D-erythro-1-(Imidazol-4-yl)glycerol 3-phosphate <=> 3-(Imidazol-4-yl)-2-oxopropyl phosphate + H2O (R03457, EC 4.2.1.19). Catalysed by imidazoleglycerol-phosphate dehydratase: hisB (FZP68_01700).
7) 3-(Imidazol-4-yl)-2-oxopropyl phosphate <=> L-Histidinol phosphate. L-Histidinol phosphate + 2-Oxoglutarate <=> 3-(Imidazol-4-yl)-2-oxopropyl phosphate + L-Glutamate (R03243, EC 2.6.1.9). Catalysed by histidinol-phosphate aminotransferase: FZP68_05575.
8) L-Histidinol phosphate => L-Histidinol. Reaction R03013.
9) L-Histidinol => L-Histidinal. L-Histidinol + NAD+ <=> L-Histidinal + NADH + H+ (R03012, EC 1.1.1.23). Catalysed by histidinol dehydrogenase: hisD (FZP68_08065).
10) L-Histidinal => L-Histidine. L-Histidinal + H2O + NAD+ <=> L-Histidine + NADH + H+ (R01163, EC 1.1.1.23). Catalysed by histidinol dehydrogenase: hisD.

The pathway described above: Histidine metabolism - Methanothermobacter sp. THM-2
KEGG pathway metj00340
Class: Metabolism > Amino acid metabolism
